# Vancomycin resistance - Chlamydia trachomatis G/9301
KEGG pathway ctv01502
Organism: Chlamydia trachomatis G/9301 (Prokaryotes > Bacteria > Chlamydiota > Chlamydia)
Projected from a reference pathway through KEGG orthologs, so not all of it need apply to this organism.
Class: Human Diseases > Drug resistance: antimicrobial

Vancomycin (VCM) is a glycopeptide antibiotic agent that inhibits the synthesis of peptidolgycan in the production of bacterial cell walls. It is active in most Gram-positive bacteria and acts by binding to the D-Ala-D-Ala C-terminus of pentapeptide, thus blocking the addition of subunits to the peptidoglycan backbone. The resistance to VCM was first described among enterococci in the late 1980s in Europe. Subsequently, vancomycin-resistant enteococci (VRE) have been observed in many countries. The genes encoding resistance are carried on plasmids that can tranfer themselves from cell to cell and on tranponsons that can jump from plamids to the chromosome. Up to now, at least six resistance operon types are characterized, namely VanA, VanB, VanC, VanD, VanE and VanG. The VanA and VanB operons are detected on plasmids or in the chromosome, whereas the rest are found in the chromosome. In addition, Streptomyces, which is non-pathogenic, non-glycopeptide-producing actinomycete, also shows high-level resistance to VCM. In Streptomyces, novel genes (vanK and vanJ) are characterized with no counterparts found in the resistance clusters of pathogenic bacteria. The expression of vancomycin resistance pathway is induced by the VanS-VanR two component system, and D-Ala-D-Lac or D-Ala-D-Ser dipsipeptides are formed in place of D-Ala-D-Ala dipeptide. Thus, VCM cannot bind to pentadepsipeptide[D-Lac] or pentadepsipeptide[D-Ser]. The D-Ala-D-Lac variation shows high levels of resistance to VCM, especially in VanA type, wheras the D-Ala-D-Ser variation shows low levels of resistance. The modified pepidoglycan can interact with cross-linking enzymes (PBPs), thus cell wall is successfully formed.

## Genes
- CTG9301_04050: bifunctional D-alanyl-alanine synthetase A/UDP-N-acetylmuramate--L-alanine ligase [K01921; EC 6.3.2.4]
- CTG9301_04020: UDP-N-acetylmuramoyl-tripeptide--D-alanyl-D-ala nine ligase [K01929; EC 6.3.2.10]
- mraY (CTG9301_04025): phospho-N-acetylmuramoyl-pentapeptide-transferase [K01000; EC 2.7.8.13]
- murG (CTG9301_04045): undecaprenyldiphospho-muramoylpentapeptide beta-N-acetylglucosaminyltransferase [K02563; EC 2.4.1.227]
